Transport, periplasmatic in Salmonella enterica subsp enterica serovar Montevideo str SARB31 (part 4 of 5)
Subsystem of AGORA2 Salmonella enterica subsp enterica serovar Montevideo str SARB31, a genome-scale metabolic model of Salmonella enterica subsp enterica serovar Montevideo str SARB31, version 2.01. It holds 1088 reactions.

649. Isosorbide 5-Mononitrate 2-Beta-D-Glucuronide diffusion extracellular to periplasm
   Isosorbide 5-Mononitrate 2-Beta-D-Glucuronide [extracellular space] <-> Isosorbide 5-Mononitrate 2-Beta-D-Glucuronide [periplasm]

650. Glucuronate transport in via proton symport Isosorbide 5-Mononitrate 2-Beta-D-Glucuronide, periplasmatic
   H+ [periplasm] + Isosorbide 5-Mononitrate 2-Beta-D-Glucuronide [periplasm] -> H+ [cytosol] + Isosorbide 5-Mononitrate 2-Beta-D-Glucuronide [cytosol]

651. beta-glucuronidase reaction product export Isosorbide 5-Mononitrate, periplasmatic
   Isosorbide 5-Mononitrate [cytosol] -> Isosorbide 5-Mononitrate [periplasm]

652. Isosorbide 5-Mononitrate  diffusion extracellular to periplasm
   Isosorbide 5-Mononitrate [extracellular space] <-> Isosorbide 5-Mononitrate [periplasm]

653. Ketoprofen Glucuronide diffusion extracellular to periplasm
   Ketoprofen Glucuronide [extracellular space] <-> Ketoprofen Glucuronide [periplasm]

654. Glucuronate transport in via proton symport Ketoprofen Glucuronide, periplasmatic
   H+ [periplasm] + Ketoprofen Glucuronide [periplasm] -> H+ [cytosol] + Ketoprofen Glucuronide [cytosol]

655. beta-glucuronidase reaction product export Ketoprofen (2-(3-Benzoylphenyl)Propionic Acid), periplasmatic
   Ketoprofen (2-(3-Benzoylphenyl)Propionic Acid) [cytosol] -> Ketoprofen (2-(3-Benzoylphenyl)Propionic Acid) [periplasm]

656. Ketoprofen (2-(3-Benzoylphenyl)Propionic Acid) diffusion extracellular to periplasm
   Ketoprofen (2-(3-Benzoylphenyl)Propionic Acid) [extracellular space] <-> Ketoprofen (2-(3-Benzoylphenyl)Propionic Acid) [periplasm]

657. potassium diffusion extracellular to periplasm
   potassium [extracellular space] <-> potassium [periplasm]

658. potassium transport via uniport reversible (facilitated diffusion), periplasmatic
   potassium [periplasm] <-> potassium [cytosol]

659. potassium proton antiporter irreversible, periplasmatic
   H+ [periplasm] + potassium [cytosol] -> H+ [cytosol] + potassium [periplasm]

660. D-lactate diffusion extracellular to periplasm
   D-lactate [extracellular space] <-> D-lactate [periplasm]

661. D-Lactate Transport via Proton Symport, periplasmatic
   H+ [periplasm] + D-lactate [periplasm] <-> H+ [cytosol] + D-lactate [cytosol]

662. L-lactate diffusion extracellular to periplasm
   L-lactate [extracellular space] <-> L-lactate [periplasm]

663. L-Lactate Reversible Transport via Proton Symport, periplasmatic
   H+ [periplasm] + L-lactate [periplasm] <-> H+ [cytosol] + L-lactate [cytosol]

664. L-leucine diffusion extracellular to periplasm
   L-leucine [extracellular space] <-> L-leucine [periplasm]

665. L-leucine transport via ABC system, periplasmatic
   ATP [cytosol] + H2O [cytosol] + L-leucine [periplasm] -> ADP [cytosol] + H+ [cytosol] + L-leucine [cytosol] + phosphate [cytosol]

666. L-leucine reversible transport via proton symport, periplasmatic
   H+ [periplasm] + L-leucine [periplasm] <-> H+ [cytosol] + L-leucine [cytosol]

667. beta-glucuronidase reaction product export Losartan-E3174/ losartan-M6, periplasmatic
   Losartan-E3174/ losartan-M6 [cytosol] -> Losartan-E3174/ losartan-M6 [periplasm]

668. Losartan-E3174/ losartan-M6 diffusion extracellular to periplasm
   Losartan-E3174/ losartan-M6 [extracellular space] <-> Losartan-E3174/ losartan-M6 [periplasm]

669. Losartan-N1-glucuronide diffusion extracellular to periplasm
   Losartan-N1-glucuronide [extracellular space] <-> Losartan-N1-glucuronide [periplasm]

670. Glucuronate transport in via proton symport Losartan-N1-glucuronide, periplasmatic
   H+ [periplasm] + Losartan-N1-glucuronide [periplasm] -> H+ [cytosol] + Losartan-N1-glucuronide [cytosol]

671. Losartan-M4 (glucuronide derivative) diffusion extracellular to periplasm
   Losartan-M4 (glucuronide derivative) [extracellular space] <-> Losartan-M4 (glucuronide derivative) [periplasm]

672. Glucuronate transport in via proton symport Losartan-M4 (glucuronide derivative), periplasmatic
   H+ [periplasm] + Losartan-M4 (glucuronide derivative) [periplasm] -> H+ [cytosol] + Losartan-M4 (glucuronide derivative) [cytosol]

673. Losartan-N2-glucuronide / Losartan-M7 diffusion extracellular to periplasm
   Losartan-N2-glucuronide / Losartan-M7 [extracellular space] <-> Losartan-N2-glucuronide / Losartan-M7 [periplasm]

674. Glucuronate transport in via proton symport Losartan-N2-glucuronide / Losartan-M7, periplasmatic
   H+ [periplasm] + Losartan-N2-glucuronide / Losartan-M7 [periplasm] -> H+ [cytosol] + Losartan-N2-glucuronide / Losartan-M7 [cytosol]

675. beta-glucuronidase reaction product export Losartan, periplasmatic
   Losartan [cytosol] -> Losartan [periplasm]

676. Losartan diffusion extracellular to periplasm
   Losartan [extracellular space] <-> Losartan [periplasm]

677. Glycodeoxycholic Acid diffusion extracellular to periplasm
   Glycodeoxycholic Acid [extracellular space] <-> Glycodeoxycholic Acid [periplasm]

678. Maltohexaose diffusion extracellular to periplasm
   Maltohexaose [extracellular space] <-> Maltohexaose [periplasm]

679. maltohexaose transport via ABC system, periplasmatic
   ATP [cytosol] + H2O [cytosol] + Maltohexaose [periplasm] -> ADP [cytosol] + H+ [cytosol] + Maltohexaose [cytosol] + phosphate [cytosol]

680. maltotriose diffusion extracellular to periplasm
   maltotriose [extracellular space] <-> maltotriose [periplasm]

681. Maltotriose transport via ABC system, periplasmatic, EC 3.6.3
   ATP [cytosol] + H2O [cytosol] + maltotriose [periplasm] -> ADP [cytosol] + H+ [cytosol] + maltotriose [cytosol] + phosphate [cytosol]

682. Maltose diffusion extracellular to periplasm
   Maltose [extracellular space] <-> Maltose [periplasm]

683. maltose transport via ABC system, periplasmatic, EC 3.6.3.19
   ATP [cytosol] + H2O [cytosol] + Maltose [periplasm] -> ADP [cytosol] + H+ [cytosol] + Maltose [cytosol] + phosphate [cytosol]

684. maltose transport via PEP:Pyr PTS, periplasmatic
   Maltose [periplasm] + Phosphoenolpyruvate [cytosol] -> Maltose 6-phosphate [cytosol] + Pyruvate [cytosol]

685. (S)-malate(2-) diffusion extracellular to periplasm
   L-malate [extracellular space] <-> L-malate [periplasm]

686. na1[c]/malate symporter, periplasmatic
   L-malate [periplasm] + Sodium [periplasm] <-> L-malate [cytosol] + Sodium [cytosol]

687. L-malate reversible transport via proton symport, periplasmatic
   H+ [periplasm] + L-malate [periplasm] <-> H+ [cytosol] + L-malate [cytosol]

688. Malate transport via proton symport (2 H), periplasmatic
   2 H+ [periplasm] + L-malate [periplasm] -> 2 H+ [cytosol] + L-malate [cytosol]

689. D-Mannose 6-phosphate diffusion extracellular to periplasm
   D-Mannose 6-phosphate [extracellular space] <-> D-Mannose 6-phosphate [periplasm]

690. Mannose-6-phosphate transport via phosphate antiport, periplasmatic
   D-Mannose 6-phosphate [periplasm] + 2 phosphate [cytosol] -> D-Mannose 6-phosphate [cytosol] + 2 phosphate [periplasm]

691. mannotriose (beta-1,4) diffusion extracellular to periplasm
   mannotriose (beta-1,4) [extracellular space] <-> mannotriose (beta-1,4) [periplasm]

692. mannotriose transport via ABC transporter, periplasmatic
   ATP [cytosol] + H2O [cytosol] + mannotriose (beta-1,4) [periplasm] -> ADP [cytosol] + H+ [cytosol] + mannotriose (beta-1,4) [cytosol] + phosphate [cytosol]

693. D-Mannose diffusion extracellular to periplasm
   D-Mannose [extracellular space] <-> D-Mannose [periplasm]

694. mannose transport via ABC transporter, periplasmatic
   ATP [cytosol] + H2O [cytosol] + D-Mannose [periplasm] -> ADP [cytosol] + H+ [cytosol] + D-Mannose [cytosol] + phosphate [cytosol]

695. D-mannose transport via PEP:Pyr PTS, periplasmatic
   D-Mannose [periplasm] + Phosphoenolpyruvate [cytosol] -> D-Mannose 6-phosphate [cytosol] + Pyruvate [cytosol]

696. Midazolam-Glucuronide diffusion extracellular to periplasm
   Midazolam-Glucuronide [extracellular space] <-> Midazolam-Glucuronide [periplasm]

697. Glucuronate transport in via proton symport Midazolam-glucuronide, periplasmatic
   H+ [periplasm] + Midazolam-Glucuronide [periplasm] -> H+ [cytosol] + Midazolam-Glucuronide [cytosol]

698. Midazolam Glucuronide diffusion extracellular to periplasm
   Midazolam Glucuronide [extracellular space] <-> Midazolam Glucuronide [periplasm]

699. Glucuronate transport in via proton symport Midazolam Glucuronide, periplasmatic
   H+ [periplasm] + Midazolam Glucuronide [periplasm] -> H+ [cytosol] + Midazolam Glucuronide [cytosol]

700. beta-glucuronidase reaction product export Midazolam, periplasmatic
   Midazolam [cytosol] -> Midazolam [periplasm]

701. Midazolam diffusion extracellular to periplasm
   Midazolam [extracellular space] <-> Midazolam [periplasm]

702. Melibiose diffusion extracellular to periplasm
   Melibiose [extracellular space] <-> Melibiose [periplasm]

703. melibiose transport via ABC system (import), periplasmatic
   ATP [cytosol] + H2O [cytosol] + Melibiose [periplasm] -> ADP [cytosol] + H+ [cytosol] + Melibiose [cytosol] + phosphate [cytosol]

704. Melibiose transport in via symport, reversible, periplasmatic
   H+ [periplasm] + Melibiose [periplasm] <-> H+ [cytosol] + Melibiose [cytosol]

705. methanol diffusion extracellular to periplasm
   methanol [extracellular space] <-> methanol [periplasm]

706. Methanol Diffusion, periplasmatic
   methanol [periplasm] <-> methanol [cytosol]

707. L-methionyl-L-alanine diffusion extracellular to periplasm
   L-methionyl-L-alanine [extracellular space] <-> L-methionyl-L-alanine [periplasm]

708. L-methionyl-L-alanine transport via ABC system, periplasmatic
   ATP [cytosol] + H2O [cytosol] + L-methionyl-L-alanine [periplasm] -> ADP [cytosol] + H+ [cytosol] + L-methionyl-L-alanine [cytosol] + phosphate [cytosol]

709. L-methionine-R-sulfoxide diffusion extracellular to periplasm
   L-methionine-R-sulfoxide [extracellular space] <-> L-methionine-R-sulfoxide [periplasm]

710. L-methionine R-oxide transport via ABC system, periplasmatic
   ATP [cytosol] + H2O [cytosol] + L-methionine-R-sulfoxide [periplasm] -> ADP [cytosol] + H+ [cytosol] + L-methionine-R-sulfoxide [cytosol] + phosphate [cytosol]

711. L-Methionine Sulfoxide diffusion extracellular to periplasm
   L-Methionine Sulfoxide [extracellular space] <-> L-Methionine Sulfoxide [periplasm]

712. L-methionine S-oxide transport via ABC system, periplasmatic
   ATP [cytosol] + H2O [cytosol] + L-Methionine Sulfoxide [periplasm] -> ADP [cytosol] + H+ [cytosol] + L-Methionine Sulfoxide [cytosol] + phosphate [cytosol]

713. D-Methionine diffusion extracellular to periplasm
   D-Methionine [extracellular space] <-> D-Methionine [periplasm]

714. D-methionine transport via ABC system, periplasmatic
   ATP [cytosol] + H2O [cytosol] + D-Methionine [periplasm] -> ADP [cytosol] + H+ [cytosol] + D-Methionine [cytosol] + phosphate [cytosol]

715. L-methionine diffusion extracellular to periplasm
   L-methionine [extracellular space] <-> L-methionine [periplasm]

716. L-methionine transport via ABC system, periplasmatic
   ATP [cytosol] + H2O [cytosol] + L-methionine [periplasm] -> ADP [cytosol] + H+ [cytosol] + L-methionine [cytosol] + phosphate [cytosol]

717. magnesium diffusion extracellular to periplasm
   magnesium [extracellular space] <-> magnesium [periplasm]

718. magnesium transport via ABC system, periplasmatic
   ATP [cytosol] + H2O [cytosol] + magnesium [periplasm] -> ADP [cytosol] + H+ [cytosol] + magnesium [cytosol] + phosphate [cytosol]

719. magnesium transport in/out via permease (no H+), periplasmatic
   magnesium [cytosol] <-> magnesium [periplasm]

720. Misonidazole Glucuronide diffusion extracellular to periplasm
   Misonidazole Glucuronide [extracellular space] <-> Misonidazole Glucuronide [periplasm]

721. Glucuronate transport in via proton symport Misonidazole Glucuronide, periplasmatic
   H+ [periplasm] + Misonidazole Glucuronide [periplasm] -> H+ [cytosol] + Misonidazole Glucuronide [cytosol]

722. beta-glucuronidase reaction product export Misonidazole, periplasmatic
   Misonidazole [cytosol] -> Misonidazole [periplasm]

723. Misonidazole diffusion extracellular to periplasm
   Misonidazole [extracellular space] <-> Misonidazole [periplasm]

724. Menaquinone Secretion/ Uptake (Menaquinone 8), periplasmatic
   Menaquinone 8 [cytosol] <-> Menaquinone 8 [periplasm]

725. Menaquinone 8 diffusion extracellular to periplasm
   Menaquinone 8 [extracellular space] <-> Menaquinone 8 [periplasm]

726. Mn2+ diffusion extracellular to periplasm
   Mn2+ [extracellular space] <-> Mn2+ [periplasm]

727. manganese transport via ABC system, periplasmatic
   ATP [cytosol] + H2O [cytosol] + Mn2+ [periplasm] -> ADP [cytosol] + H+ [cytosol] + Mn2+ [cytosol] + phosphate [cytosol]

728. manganese transport in via proton symport, periplasmatic
   H+ [periplasm] + Mn2+ [periplasm] -> H+ [cytosol] + Mn2+ [cytosol]

729. D-Mannitol diffusion extracellular to periplasm
   D-Mannitol [extracellular space] <-> D-Mannitol [periplasm]

730. mannitol transport via PEP:Pyr PTS, periplasmatic
   D-Mannitol [periplasm] + Phosphoenolpyruvate [cytosol] -> D-Mannitol 1-phosphate [cytosol] + Pyruvate [cytosol]

731. Morphine 3-Glucuronide diffusion extracellular to periplasm
   Morphine 3-Glucuronide [extracellular space] <-> Morphine 3-Glucuronide [periplasm]

732. Glucuronate transport in via proton symport Morphine 3-Glucuronide, periplasmatic
   H+ [periplasm] + Morphine 3-Glucuronide [periplasm] -> H+ [cytosol] + Morphine 3-Glucuronide [cytosol]

733. Morphine 6-Glucuronide diffusion extracellular to periplasm
   Morphine 6-Glucuronide [extracellular space] <-> Morphine 6-Glucuronide [periplasm]

734. Glucuronate transport in via proton symport Morphine 6-Glucuronide, periplasmatic
   H+ [periplasm] + Morphine 6-Glucuronide [periplasm] -> H+ [cytosol] + Morphine 6-Glucuronide [cytosol]

735. beta-glucuronidase reaction product export Morphine, periplasmatic
   Morphine [cytosol] -> Morphine [periplasm]

736. Morphine diffusion extracellular to periplasm
   Morphine [extracellular space] <-> Morphine [periplasm]

737. Metronidazole Beta-D-Glucuronide diffusion extracellular to periplasm
   Metronidazole Beta-D-Glucuronide [extracellular space] <-> Metronidazole Beta-D-Glucuronide [periplasm]

738. Glucuronate transport in via proton symport Metronidazole Beta-D-Glucuronide, periplasmatic
   H+ [periplasm] + Metronidazole Beta-D-Glucuronide [periplasm] -> H+ [cytosol] + Metronidazole Beta-D-Glucuronide [cytosol]

739. beta-glucuronidase reaction product export Metronidazole, periplasmatic
   Metronidazole [cytosol] -> Metronidazole [periplasm]

740. Metronidazole diffusion extracellular to periplasm
   Metronidazole [extracellular space] <-> Metronidazole [periplasm]

741. Sodium diffusion extracellular to periplasm
   Sodium [extracellular space] <-> Sodium [periplasm]

742. sodium transport out via proton antiport, periplasmatic
   H+ [periplasm] + Sodium [cytosol] -> H+ [cytosol] + Sodium [periplasm]

743. Nitrosochloramphenicol diffusion extracellular to periplasm
   Nitrosochloramphenicol [extracellular space] <-> Nitrosochloramphenicol [periplasm]

744. Transport of Ammonium ion, periplasmatic
   Ammonium [periplasm] <-> Ammonium [cytosol]

745. Ammonium diffusion extracellular to periplasm
   Ammonium [extracellular space] <-> Ammonium [periplasm]

746. nickel diffusion extracellular to periplasm
   nickel [extracellular space] <-> nickel [periplasm]

747. nickel transport via ABC system, periplasmatic
   ATP [cytosol] + H2O [cytosol] + nickel [periplasm] -> ADP [cytosol] + H+ [cytosol] + nickel [cytosol] + phosphate [cytosol]

748. NMN diffusion extracellular to periplasm
   NMN [extracellular space] <-> NMN [periplasm]

749. NMN permease, periplasmatic
   NMN [periplasm] -> NMN [cytosol]

750. Nitrite diffusion extracellular to periplasm
   Nitrite [extracellular space] <-> Nitrite [periplasm]

751. nitrite transport in via proton symport, irreversible, periplasmatic
   H+ [periplasm] + Nitrite [periplasm] -> H+ [cytosol] + Nitrite [cytosol]

752. nitrate transport in via nitrite antiport, periplasmatic
   Nitrite [cytosol] + Nitrate [periplasm] -> Nitrite [periplasm] + Nitrate [cytosol]

753. Nitrate diffusion extracellular to periplasm
   Nitrate [extracellular space] <-> Nitrate [periplasm]

754. nitrate transport in via proton symport, periplasmatic
   H+ [periplasm] + Nitrate [periplasm] -> H+ [cytosol] + Nitrate [cytosol]

755. Nisoldipine (M5) Glucuronide diffusion extracellular to periplasm
   Nisoldipine (M5) Glucuronide [extracellular space] <-> Nisoldipine (M5) Glucuronide [periplasm]

756. Glucuronate transport in via proton symport Nisoldipine (M5) Glucuronide, periplasmatic
   H+ [periplasm] + Nisoldipine (M5) Glucuronide [periplasm] -> H+ [cytosol] + Nisoldipine (M5) Glucuronide [cytosol]

757. beta-glucuronidase reaction product export Nisoldipine (M5), periplasmatic
   Nisoldipine (M5) [cytosol] -> Nisoldipine (M5) [periplasm]

758. Nisoldipine (M5) diffusion extracellular to periplasm
   Nisoldipine (M5) [extracellular space] <-> Nisoldipine (M5) [periplasm]

759. Norverapamil Glucuronide diffusion extracellular to periplasm
   Norverapamil Glucuronide [extracellular space] <-> Norverapamil Glucuronide [periplasm]

760. Glucuronate transport in via proton symport Norverapamil Glucuronide, periplasmatic
   H+ [periplasm] + Norverapamil Glucuronide [periplasm] -> H+ [cytosol] + Norverapamil Glucuronide [cytosol]

761. Norverapamil diffusion extracellular to periplasm
   Norverapamil [extracellular space] <-> Norverapamil [periplasm]

762. Nitrazepam, Benzalin, Neozepam diffusion extracellular to periplasm
   Nitrazepam, Benzalin, Neozepam [extracellular space] <-> Nitrazepam, Benzalin, Neozepam [periplasm]

763. N-Hydroxylated Phenacetin Glucuronide diffusion extracellular to periplasm
   N-Hydroxylated Phenacetin Glucuronide [extracellular space] <-> N-Hydroxylated Phenacetin Glucuronide [periplasm]

764. Glucuronate transport in via proton symport N-Hydroxylated Phenacetin Glucuronide, periplasmatic
   N-Hydroxylated Phenacetin Glucuronide [periplasm] + H+ [periplasm] -> N-Hydroxylated Phenacetin Glucuronide [cytosol] + H+ [cytosol]

765. beta-glucuronidase reaction product export N-Hydroxylated Phenacetin, periplasmatic
   N-Hydroxylated Phenacetin [cytosol] -> N-Hydroxylated Phenacetin [periplasm]

766. N-Hydroxylated Phenacetin diffusion extracellular to periplasm
   N-Hydroxylated Phenacetin [extracellular space] <-> N-Hydroxylated Phenacetin [periplasm]

767. O2 transport in via diffusion, periplasmatic
   O2 [periplasm] -> O2 [cytosol]

768. O2 diffusion extracellular to periplasm
   O2 [extracellular space] <-> O2 [periplasm]

769. Oxaloacetate diffusion extracellular to periplasm, EC 5.3.2.2
   Oxaloacetate [extracellular space] <-> Oxaloacetate [periplasm]

770. Oxaloacetate transport in via proton symport reversible, periplasmatic
   H+ [periplasm] + Oxaloacetate [periplasm] <-> H+ [cytosol] + Oxaloacetate [cytosol]

771. octadecanoate (n-C18:0) diffusion extracellular to periplasm
   octadecanoate (n-C18:0) [extracellular space] <-> octadecanoate (n-C18:0) [periplasm]

772. Octadecanoate transport via proton symport, periplasmatic
   H+ [periplasm] + octadecanoate (n-C18:0) [periplasm] -> H+ [cytosol] + octadecanoate (n-C18:0) [cytosol]

773. O-Desmethylepigalantamine Glucuronide diffusion extracellular to periplasm
   O-Desmethylepigalantamine Glucuronide [extracellular space] <-> O-Desmethylepigalantamine Glucuronide [periplasm]

774. Glucuronate transport in via proton symport O-Desmethylepigalantamine Glucuronide, periplasmatic
   H+ [periplasm] + O-Desmethylepigalantamine Glucuronide [periplasm] -> H+ [cytosol] + O-Desmethylepigalantamine Glucuronide [cytosol]

775. beta-glucuronidase reaction product export O-Desmethylepigalantamine, periplasmatic
   O-Desmethylepigalantamine [cytosol] -> O-Desmethylepigalantamine [periplasm]

776. O-Desmethylepigalantamine diffusion extracellular to periplasm
   O-Desmethylepigalantamine [extracellular space] <-> O-Desmethylepigalantamine [periplasm]

777. O-Desmethylgalantamine Glucuronide diffusion extracellular to periplasm
   O-Desmethylgalantamine Glucuronide [extracellular space] <-> O-Desmethylgalantamine Glucuronide [periplasm]

778. Glucuronate transport in via proton symport O-Desmethylgalantamine Glucuronide, periplasmatic
   H+ [periplasm] + O-Desmethylgalantamine Glucuronide [periplasm] -> H+ [cytosol] + O-Desmethylgalantamine Glucuronide [cytosol]

779. beta-glucuronidase reaction product export O-Desmethylgalantamine, periplasmatic
   O-Desmethylgalantamine [cytosol] -> O-Desmethylgalantamine [periplasm]

780. O-Desmethylgalantamine diffusion extracellular to periplasm
   O-Desmethylgalantamine [extracellular space] <-> O-Desmethylgalantamine [periplasm]

781. Etravarine Monohydroxylated Glucuronide (M7) diffusion extracellular to periplasm
   Etravarine Monohydroxylated Glucuronide (M7) [extracellular space] <-> Etravarine Monohydroxylated Glucuronide (M7) [periplasm]

782. Glucuronate transport in via proton symport Etravarine Monohydroxylated Glucuronide (M7), periplasmatic
   H+ [periplasm] + Etravarine Monohydroxylated Glucuronide (M7) [periplasm] -> H+ [cytosol] + Etravarine Monohydroxylated Glucuronide (M7) [cytosol]

783. beta-glucuronidase reaction product export Etravarine Monohydroxylated (M1  M2  M3), periplasmatic
   Etravarine Monohydroxylated (M1, M2, M3) [cytosol] -> Etravarine Monohydroxylated (M1, M2, M3) [periplasm]

784. Etravarine Monohydroxylated (M1, M2, M3) diffusion extracellular to periplasm
   Etravarine Monohydroxylated (M1, M2, M3) [extracellular space] <-> Etravarine Monohydroxylated (M1, M2, M3) [periplasm]

785. Phenobarbital O-Glucuronide diffusion extracellular to periplasm
   Phenobarbital O-Glucuronide [extracellular space] <-> Phenobarbital O-Glucuronide [periplasm]

786. Glucuronate transport in via proton symport Phenobarbital O-Glucuronide, periplasmatic
   H+ [periplasm] + Phenobarbital O-Glucuronide [periplasm] -> H+ [cytosol] + Phenobarbital O-Glucuronide [cytosol]

787. beta-glucuronidase reaction product export P-Hydroxyphenobarbital, periplasmatic
   P-Hydroxyphenobarbital [cytosol] -> P-Hydroxyphenobarbital [periplasm]

788. P-Hydroxyphenobarbital diffusion extracellular to periplasm
   P-Hydroxyphenobarbital [extracellular space] <-> P-Hydroxyphenobarbital [periplasm]

789. Oxalate secretion by diffusion, periplasmatic
   oxalate(2-) [cytosol] -> oxalate(2-) [periplasm]

790. oxalate(2-) diffusion extracellular to periplasm
   oxalate(2-) [extracellular space] <-> oxalate(2-) [periplasm]

791. Lead diffusion extracellular to periplasm
   Lead [extracellular space] <-> Lead [periplasm]

792. Lead (Pb+2) ABC transporter, periplasmatic
   ATP [cytosol] + H2O [cytosol] + Lead [cytosol] -> ADP [cytosol] + H+ [cytosol] + Lead [periplasm] + phosphate [cytosol]

793. p-Cresol diffusion extracellular to periplasm
   p-Cresol [extracellular space] <-> p-Cresol [periplasm]

794. p-cresol transport via proton symport, periplasmatic
   H+ [periplasm] + p-Cresol [periplasm] <-> H+ [cytosol] + p-Cresol [cytosol]

795. Protoheme diffusion extracellular to periplasm
   Protoheme [extracellular space] <-> Protoheme [periplasm]

796. Heme transport via ABC system, periplasmatic
   ATP [cytosol] + H2O [cytosol] + Protoheme [periplasm] -> ADP [cytosol] + H+ [cytosol] + Protoheme [cytosol] + phosphate [cytosol]

797. L-phenylalanine diffusion extracellular to periplasm
   L-phenylalanine [extracellular space] <-> L-phenylalanine [periplasm]

798. L-phenylalanine transport via proton symport, periplasmatic
   H+ [periplasm] + L-phenylalanine [periplasm] -> H+ [cytosol] + L-phenylalanine [cytosol]

799. Transport of L-Phenylalanine  via Diffusion, periplasmatic
   L-phenylalanine [periplasm] <-> L-phenylalanine [cytosol]

800. 3-(3-Hydroxyphenyl)Propionate Glucuronide diffusion extracellular to periplasm
   3-(3-Hydroxyphenyl)Propionate Glucuronide [extracellular space] <-> 3-(3-Hydroxyphenyl)Propionate Glucuronide [periplasm]

801. Glucuronate transport in via proton symport 3-(3-Hydroxyphenyl)Propionate Glucuronide, periplasmatic
   H+ [periplasm] + 3-(3-Hydroxyphenyl)Propionate Glucuronide [periplasm] -> H+ [cytosol] + 3-(3-Hydroxyphenyl)Propionate Glucuronide [cytosol]

802. beta-glucuronidase reaction product export 3-(3-hydroxyphenyl)propionate, periplasmatic
   p-hydroxyphenylpropionic acid [cytosol] -> p-hydroxyphenylpropionic acid [periplasm]

803. p-hydroxyphenylpropionic acid diffusion extracellular to periplasm
   p-hydroxyphenylpropionic acid [extracellular space] <-> p-hydroxyphenylpropionic acid [periplasm]

804. Phenacetin Glucuronide diffusion extracellular to periplasm
   Phenacetin Glucuronide [extracellular space] <-> Phenacetin Glucuronide [periplasm]

805. Glucuronate transport in via proton symport Phenacetin Glucuronide, periplasmatic
   H+ [periplasm] + Phenacetin Glucuronide [periplasm] -> H+ [cytosol] + Phenacetin Glucuronide [cytosol]

806. Pimelate diffusion extracellular to periplasm
   Pimelate [extracellular space] <-> Pimelate [periplasm]

807. pimelate transport via diffusion, reversible, periplasmatic
   Pimelate [periplasm] <-> Pimelate [cytosol]

808. phosphate transport via ABC system, periplasmatic
   ATP [cytosol] + H2O [cytosol] + phosphate [periplasm] -> ADP [cytosol] + H+ [cytosol] + 2 phosphate [cytosol]

809. PIt6b irreversible, periplasmatic
   H+ [periplasm] + phosphate [periplasm] -> H+ [cytosol] + phosphate [cytosol]

810. PIt7ir, periplasmatic
   3 Sodium [periplasm] + phosphate [periplasm] -> 3 Sodium [cytosol] + phosphate [cytosol]

811. hydrogenphosphate diffusion extracellular to periplasm
   phosphate [extracellular space] <-> phosphate [periplasm]

812. (R)-Pantothenate diffusion extracellular to periplasm
   (R)-Pantothenate [extracellular space] <-> (R)-Pantothenate [periplasm]

813. Pantothenate sodium symporter, periplasmatic
   Sodium [periplasm] + (R)-Pantothenate [periplasm] -> Sodium [cytosol] + (R)-Pantothenate [cytosol]

814. Propionate transport via proton symport reversible, periplasmatic
   H+ [cytosol] + Propionate [cytosol] <-> H+ [periplasm] + Propionate [periplasm]

815. propionate diffusion extracellular to periplasm
   Propionate [extracellular space] <-> Propionate [periplasm]

816. Diphosphate exporter, periplasmatic
   Diphosphate [cytosol] -> Diphosphate [periplasm]

817. Diphosphate diffusion extracellular to periplasm
   Diphosphate [extracellular space] <-> Diphosphate [periplasm]

818. Phenylpropanoate diffusion extracellular to periplasm
   Phenylpropanoate [extracellular space] <-> Phenylpropanoate [periplasm]

819. 3-phenylpropionate transport via proton symport, reversible, periplasmatic
   H+ [periplasm] + Phenylpropanoate [periplasm] <-> H+ [cytosol] + Phenylpropanoate [cytosol]

820. Probenecid Acyl Beta-D-Glucuronide diffusion extracellular to periplasm
   Probenecid Acyl Beta-D-Glucuronide [extracellular space] <-> Probenecid Acyl Beta-D-Glucuronide [periplasm]

821. Glucuronate transport in via proton symport Probenecid Acyl Beta-D-Glucuronide, periplasmatic
   H+ [periplasm] + Probenecid Acyl Beta-D-Glucuronide [periplasm] -> H+ [cytosol] + Probenecid Acyl Beta-D-Glucuronide [cytosol]

822. beta-glucuronidase reaction product export Probenecid, periplasmatic
   Probenecid [cytosol] -> Probenecid [periplasm]

823. Probenecid diffusion extracellular to periplasm
   Probenecid [extracellular space] <-> Probenecid [periplasm]

824. Prontosil Glucuronide diffusion extracellular to periplasm
   Prontosil Glucuronide [extracellular space] <-> Prontosil Glucuronide [periplasm]

825. Glucuronate transport in via proton symport Prontosil Glucuronide, periplasmatic
   H+ [periplasm] + Prontosil Glucuronide [periplasm] -> H+ [cytosol] + Prontosil Glucuronide [cytosol]

826. beta-glucuronidase reaction product export Prontosil, periplasmatic
   Prontosil [cytosol] -> Prontosil [periplasm]

827. Prontosil diffusion extracellular to periplasm
   Prontosil [extracellular space] <-> Prontosil [periplasm]

828. Propranolol Glucuronide diffusion extracellular to periplasm
   Propranolol Glucuronide [extracellular space] <-> Propranolol Glucuronide [periplasm]

829. Glucuronate transport in via proton symport Propranolol Glucuronide, periplasmatic
   H+ [periplasm] + Propranolol Glucuronide [periplasm] -> H+ [cytosol] + Propranolol Glucuronide [cytosol]

830. beta-glucuronidase reaction product export Propranolol, periplasmatic
   Propranolol [cytosol] -> Propranolol [periplasm]

831. Propranolol diffusion extracellular to periplasm
   Propranolol [extracellular space] <-> Propranolol [periplasm]

832. L-proline diffusion extracellular to periplasm
   L-proline [extracellular space] <-> L-proline [periplasm]

833. Transport of Proline via Pat4, periplasmatic
   L-proline [periplasm] <-> L-proline [cytosol]

834. L-proline transport via ABC system, periplasmatic
   ATP [cytosol] + H2O [cytosol] + L-proline [periplasm] -> ADP [cytosol] + H+ [cytosol] + phosphate [cytosol] + L-proline [cytosol]

835. L proline transport in via proton symport, periplasmatic
   H+ [periplasm] + L-proline [periplasm] -> H+ [cytosol] + L-proline [cytosol]

836. Na+/Proline-L Symporter, periplasmatic
   Sodium [periplasm] + L-proline [periplasm] -> Sodium [cytosol] + L-proline [cytosol]

837. Paroxetine Mii Glucuronide diffusion extracellular to periplasm
   Paroxetine Mii Glucuronide [extracellular space] <-> Paroxetine Mii Glucuronide [periplasm]

838. Glucuronate transport in via proton symport Paroxetine Mii Glucuronide, periplasmatic
   H+ [periplasm] + Paroxetine Mii Glucuronide [periplasm] -> H+ [cytosol] + Paroxetine Mii Glucuronide [cytosol]

839. beta-glucuronidase reaction product export Paroxetine Mii, periplasmatic
   Paroxetine Mii [cytosol] -> Paroxetine Mii [periplasm]

840. Paroxetine Mii diffusion extracellular to periplasm
   Paroxetine Mii [extracellular space] <-> Paroxetine Mii [periplasm]

841. Paroxetine Mi Glucuronide diffusion extracellular to periplasm
   Paroxetine Mi Glucuronide [extracellular space] <-> Paroxetine Mi Glucuronide [periplasm]

842. Glucuronate transport in via proton symport Paroxetine Mi Glucuronide, periplasmatic
   H+ [periplasm] + Paroxetine Mi Glucuronide [periplasm] -> H+ [cytosol] + Paroxetine Mi Glucuronide [cytosol]

843. beta-glucuronidase reaction product export Paroxetine Mi, periplasmatic
   Paroxetine Mi [cytosol] -> Paroxetine Mi [periplasm]

844. Paroxetine Mi diffusion extracellular to periplasm
   Paroxetine Mi [extracellular space] <-> Paroxetine Mi [periplasm]

845. Putrescine diffusion extracellular to periplasm
   Putrescine [extracellular space] <-> Putrescine [periplasm]

846. Putrescine-ABC transport, periplasmatic, EC 3.6.3.31
   ATP [cytosol] + H2O [cytosol] + Putrescine [periplasm] -> ADP [cytosol] + H+ [cytosol] + phosphate [cytosol] + Putrescine [cytosol]

847. putrescine transport in via proton symport, periplasmatic
   H+ [periplasm] + Putrescine [periplasm] -> H+ [cytosol] + Putrescine [cytosol]

848. pitavastatin-glucuronide diffusion extracellular to periplasm
   pitavastatin-glucuronide [extracellular space] <-> pitavastatin-glucuronide [periplasm]

849. Glucuronate transport in via proton symport pitavastatin-glucuronide, periplasmatic
   H+ [periplasm] + pitavastatin-glucuronide [periplasm] -> H+ [cytosol] + pitavastatin-glucuronide [cytosol]

850. beta-glucuronidase reaction product export pitavastatin, periplasmatic
   pitavastatin [cytosol] -> pitavastatin [periplasm]

851. pitavastatin diffusion extracellular to periplasm
   pitavastatin [extracellular space] <-> pitavastatin [periplasm]

852. pravastatin glucuronide diffusion extracellular to periplasm
   pravastatin glucuronide [extracellular space] <-> pravastatin glucuronide [periplasm]

853. Glucuronate transport in via proton symport pravastatin glucuronide, periplasmatic
   H+ [periplasm] + pravastatin glucuronide [periplasm] -> H+ [cytosol] + pravastatin glucuronide [cytosol]

854. beta-glucuronidase reaction product export pravastatin, periplasmatic
   pravastatin [cytosol] -> pravastatin [periplasm]

855. pravastatin diffusion extracellular to periplasm
   pravastatin [extracellular space] <-> pravastatin [periplasm]

856. pyruvate diffusion extracellular to periplasm
   Pyruvate [extracellular space] <-> Pyruvate [periplasm]

857. Lactam N-Glucuronide Of R406 diffusion extracellular to periplasm
   Lactam N-Glucuronide Of R406 [extracellular space] <-> Lactam N-Glucuronide Of R406 [periplasm]

858. Glucuronate transport in via proton symport Lactam N-Glucuronide Of R406, periplasmatic
   H+ [periplasm] + Lactam N-Glucuronide Of R406 [periplasm] -> H+ [cytosol] + Lactam N-Glucuronide Of R406 [cytosol]

859. beta-glucuronidase reaction product export R406, periplasmatic
   R406 [cytosol] -> R406 [periplasm]

860. R406 diffusion extracellular to periplasm
   R406 [extracellular space] <-> R406 [periplasm]

861. Glucuronide R529 diffusion extracellular to periplasm
   Glucuronide R529 [extracellular space] <-> Glucuronide R529 [periplasm]

862. Glucuronate transport in via proton symport Glucuronide R529, periplasmatic
   H+ [periplasm] + Glucuronide R529 [periplasm] -> H+ [cytosol] + Glucuronide R529 [cytosol]

863. beta-glucuronidase reaction product export R529, periplasmatic
   R529 [cytosol] -> R529 [periplasm]

864. R529 diffusion extracellular to periplasm
   R529 [extracellular space] <-> R529 [periplasm]

865. regorafenib-N-?î?Ö-glucuronide diffusion extracellular to periplasm
   regorafenib-N-ß-glucuronide [extracellular space] <-> regorafenib-N-ß-glucuronide [periplasm]

866. Glucuronate transport in via proton symport regorafenib-glucuronide, periplasmatic
   H+ [periplasm] + regorafenib-N-ß-glucuronide [periplasm] -> H+ [cytosol] + regorafenib-N-ß-glucuronide [cytosol]

867. beta-glucuronidase reaction product export regorafenib, periplasmatic
   Regorafenib [cytosol] -> Regorafenib [periplasm]

868. Regorafenib diffusion extracellular to periplasm
   Regorafenib [extracellular space] <-> Regorafenib [periplasm]

869. Repaglinide Acyl-Beta-D-Glucuronide diffusion extracellular to periplasm
   Repaglinide Acyl-Beta-D-Glucuronide [extracellular space] <-> Repaglinide Acyl-Beta-D-Glucuronide [periplasm]

870. Glucuronate transport in via proton symport Repaglinide Acyl-Beta-D-Glucuronide, periplasmatic
   H+ [periplasm] + Repaglinide Acyl-Beta-D-Glucuronide [periplasm] -> H+ [cytosol] + Repaglinide Acyl-Beta-D-Glucuronide [cytosol]

871. beta-glucuronidase reaction product export Repaglinide, periplasmatic
   Repaglinide [cytosol] -> Repaglinide [periplasm]

872. Repaglinide diffusion extracellular to periplasm
   Repaglinide [extracellular space] <-> Repaglinide [periplasm]

873. D-ribose diffusion extracellular to periplasm
   D-ribose [extracellular space] <-> D-ribose [periplasm]

874. D-ribose transport via ABC system, periplasmatic, EC 3.6.3.17
   ATP [cytosol] + H2O [cytosol] + D-ribose [periplasm] -> ADP [cytosol] + H+ [cytosol] + phosphate [cytosol] + D-ribose [cytosol]

875. D-ribose transport out via ABC system, periplasmatic
   ATP [cytosol] + H2O [cytosol] + D-ribose [cytosol] -> ADP [cytosol] + H+ [cytosol] + phosphate [cytosol] + D-ribose [periplasm]

876. L-Rhamnose diffusion extracellular to periplasm
   L-Rhamnose [extracellular space] <-> L-Rhamnose [periplasm]

877. L-rhamnose transport via proton symport, periplasmatic
   H+ [periplasm] + L-Rhamnose [periplasm] <-> H+ [cytosol] + L-Rhamnose [cytosol]

878. SKF 104557 Carbamyl Glucuronide diffusion extracellular to periplasm
   SKF 104557 Carbamyl Glucuronide [extracellular space] <-> SKF 104557 Carbamyl Glucuronide [periplasm]

879. Glucuronate transport in via proton symport SKF 104557 Carbamyl Glucuronide, periplasmatic
   H+ [periplasm] + SKF 104557 Carbamyl Glucuronide [periplasm] -> H+ [cytosol] + SKF 104557 Carbamyl Glucuronide [cytosol]